Degradation of aromatic compounds - Marinomonas posidonica
KEGG pathway mpc01220
Organism: Marinomonas posidonica (Prokaryotes > Bacteria > other Gammaproteobacteria > Marinomonas)
Derived from the reference map by orthology, which does not show that the pathway is active here.
Only part of this genome's gene assignments is listed here.
Class: Pathway map

Microorganisms are known to be capable of degrading diverse chemical substances including man-made chemicals in the environment that are mostly aromatic compounds. This diagram illustrates combination patterns of reaction modules for biodegradation of aromatic compounds, consisting of three main types of ring dihydroxylation modules, followed by meta- or ortho-cleavage modules, together with an optional preprocessing module for converting methyl group to carboxyl group on the aromatic ring.

Reactions:
* 4-Hydroxy-2-oxopentanoate => Pyruvate + Acetaldehyde. Acetaldehyde + Pyruvate <=> 4-Hydroxy-2-oxopentanoate (R00750, EC 4.1.3.39). Catalysed by 4-hydroxy 2-oxovalerate aldolase: Mar181_0890.
* Acetaldehyde => Acetyl-CoA. Acetaldehyde + CoA + NAD+ <=> Acetyl-CoA + NADH + H+ (R00228, EC 1.2.1.10). Catalysed by acetaldehyde dehydrogenase: Mar181_0889.
* Naphthalene => cis-1,2-Dihydronaphthalene-1,2-diol. Naphthalene + Oxygen + NADH + H+ <=> cis-1,2-Dihydronaphthalene-1,2-diol + NAD+ (R02968, EC 1.14.12.12). Catalysed by naphthalene 1,2-dioxygenase ferredoxin component: Mar181_2359.
* 2-Carboxy-2,5-dihydro-5-oxofuran-2-acetate => 2-Oxo-2,3-dihydrofuran-5-acetate. 2-Carboxy-2,5-dihydro-5-oxofuran-2-acetate <=> 2-Oxo-2,3-dihydrofuran-5-acetate + CO2 (R03470, EC 4.1.1.44). Catalysed by 4-carboxymuconolactone decarboxylase: Mar181_2259.
* 1-Methylnaphthalene => cis-1,2-Dihydroxy-1,2-dihydro-8-methylnaphthalene. 1-Methylnaphthalene + Oxygen + NADH + H+ <=> cis-1,2-Dihydroxy-1,2-dihydro-8-methylnaphthalene + NAD+ (R06909, EC 1.14.12.12). Catalysed by naphthalene 1,2-dioxygenase ferredoxin component: Mar181_2359.
* Nitrobenzene => Catechol. Nitrobenzene + Oxygen + NADH + H+ <=> Catechol + Nitrite + NAD+ (R07706, EC 1.14.12.23). Catalysed by naphthalene 1,2-dioxygenase ferredoxin component: Mar181_2359.
* 2,4-Dinitrotoluene => 4-Methyl-5-nitrocatechol. 2,4-Dinitrotoluene + NADH + Oxygen + H+ <=> 4-Methyl-5-nitrocatechol + NAD+ + Nitrite (R09233, EC 1.14.12.24). Catalysed by naphthalene 1,2-dioxygenase ferredoxin component: Mar181_2359.
